Cardiolipin Biosynthesis CL(10:0/17:0/a-17:0/i-22:0) (SMP0178504)

Organism: Homo sapiens
Category: Metabolic

Description
Cardiolipin (CL) is an important component of the inner mitochondrial membrane where it constitutes about 20% of the total lipid composition. It is essential for the optimal function of numerous enzymes that are involved in mitochondrial energy metabolism (Wikipedia). Cardiolipin biosynthesis occurs mainly in the mitochondria, but there also exists an alternative synthesis route for CDP-diacylglycerol that takes place in the endoplasmic reticulum. This second route may supplement this pathway. All membrane-localized enzymes are coloured dark green in the image. First, dihydroxyacetone phosphate (or glycerone phosphate) from glycolysis is used by the cytosolic enzyme glycerol-3-phosphate dehydrogenase [NAD(+)] to synthesize sn-glycerol 3-phosphate. Second, the mitochondrial outer membrane enzyme glycerol-3-phosphate acyltransferase esterifies an acyl-group to the sn-1 position of sn-glycerol 3-phosphate to form 1-acyl-sn-glycerol 3-phosphate (lysophosphatidic acid or LPA). Third, the enzyme 1-acyl-sn-glycerol-3-phosphate acyltransferase converts LPA into phosphatidic acid (PA or 1,2-diacyl-sn-glycerol 3-phosphate) by esterifying an acyl-group to the sn-2 position of the glycerol backbone. PA is then transferred to the inner mitochondrial membrane to continue cardiolipin synthesis. Fourth, magnesium-dependent phosphatidate cytidylyltransferase catalyzes the conversion of PA into CDP-diacylglycerol. Fifth, CDP-diacylglycerol--glycerol-3-phosphate 3-phosphatidyltransferase synthesizes phosphatidylglycerophosphate (PGP). Sixth, phosphatidylglycerophosphatase and protein-tyrosine phosphatase dephosphorylates PGP to form phosphatidylglycerol (PG). Last, cardiolipin synthase catalyzes the synthesis of cardiolipin by transferring a phosphatidyl group from a second CDP-diacylglycerol to PG. It requires a divalent metal cation cofactor.

Proteins
Glycerol-3-phosphate dehydrogenase [NAD(+)], cytoplasmic (GPD1, P21695); 1-Acyl-sn-glycerol-3-phosphate acyltransferase epsilon (AGPAT5, Q9NUQ2); Phosphatidate cytidylyltransferase 2 (CDS2, O95674); CDP-diacylglycerol--glycerol-3-phosphate 3-phosphatidyltransferase, mitochondrial (PGS1, Q32NB8); Phosphatidylglycerophosphatase and protein-tyrosine phosphatase 1 (PTPMT1, Q8WUK0); Cardiolipin synthase (CRLS1, Q9UJA2); Glycerol-3-phosphate acyltransferase

Genes in the diagram
GPAM

Metabolites
CDP-DG(a-17:0/i-22:0); Coenzyme A; Cytidine monophosphate; Cytidine triphosphate; Decanoyl-CoA; Dihydroxyacetone phosphate; Glycerol 3-phosphate; Heptadecanoyl-CoA; Hydrogen Ion; LysoPA(10:0/0:0); NAD; NADH; PA(10:0/17:0); PG(16:0/16:0); Phosphate; Pyrophosphate; Water

Reactions among these elements
1. Dihydroxyacetone phosphate + NADH => Glycerol 3-phosphate + NAD; enzyme: Glycerol-3-phosphate dehydrogenase [NAD(+)], cytoplasmic (GPD1)
2. Decanoyl-CoA + Glycerol 3-phosphate => Coenzyme A + LysoPA(10:0/0:0); enzyme: Glycerol-3-phosphate acyltransferase (GPAM), glycerol-3-phosphate acyltransferase
3. LysoPA(10:0/0:0) + Heptadecanoyl-CoA => Coenzyme A + PA(10:0/17:0); enzyme: 1-Acyl-sn-glycerol-3-phosphate acyltransferase epsilon

References
PMID 16678169, PMID 21173190, PMID 22409430, PMID 16460752, PMID 24549054, PMID 7772607, PMID 14702039, PMID 17974005